One subsystem of 521097.5 (emmamglass/PATHGENN), a genome-scale metabolic model of Capnocytophaga ochracea DSM 7271: 7 reactions and 8 genes.
The model file names no subsystems; reactions are grouped by the subsystem or pathway that their identifiers have in BiGG, VMH, KEGG or MetaCyc, so a group may be only a fragment of its pathway.
Gene identifiers with a prefix, such as rec:RHECIAT_CH0001652, appear to be sequence matches in KEGG and can belong to other species.

1. (R)-S-Lactoylglutathione methylglyoxal-lyase (isomerizing), EC 4.4.1.5
   (R)-S-Lactoylglutathione <-> GSH + 2-Oxopropanal  (cytosol)
   Genes: rec:RHECIAT_CH0001652 or bacw:QR42_02240

2. Glyoxalase Ii, EC 3.1.2.6
   H2O + (R)-S-Lactoylglutathione <-> GSH + H+ + D-Lactate  (cytosol)
   Genes: fba:FIC_01582

3. D-Lactate Dehydrogenase, EC 1.1.1.28
   D-Lactate + NAD <-> NADH + Pyruvate + H+  (cytosol)
   Genes: coc:Coch_1563

4. L-Lactate Dehydrogenase (Ferricytochrome), EC 1.1.2.3
   L-Lactate + 2 Cytochrome c3+ <-> Pyruvate + 2 H+ + 2 Cytochrome c2+  (cytosol)
   Genes: coc:Coch_2077

5. Malate Dehydrogenase (Oxaloacetate Decarboxylating) (Nadp+), EC 1.1.1.40
   NADP + L-Malate <-> NADPH + CO2 + Pyruvate  (cytosol)
   Genes: coc:Coch_0765

6. NTP:pyruvate O2-phosphotransferase, EC 2.7.1.40
   NTP + Pyruvate <-> NDP + Phosphoenolpyruvate + H+  (cytosol)
   Genes: coc:Coch_1063

7. Pyruvate:Ubiquinone Oxidoreductase, EC 1.2.5.1
   Ferricytochrome b1 + H2O + Pyruvate <-> Ferrocytochrome b1 + CO2 + Acetate + 2 H+  (cytosol)
   Genes: coc:Coch_0972

Subsystem: Pyruvate metabolism